Fructose and mannose metabolism in Enterococcus faecalis B2867
Subsystem of AGORA2 Enterococcus faecalis B2867, a genome-scale metabolic model of Enterococcus faecalis B2867, version 2.01. It holds 11 reactions and 9 genes.

reaction | equation | compartment | EC | gene rule | PMID
FBA2: D-Fructose 1-Phosphate D-Glyceraldehyde-3-Phosphate-Lyase | D-Fructose 1-phosphate <=> Dihydroxyacetone phosphate + D-Glyceraldehyde | cytosol | 4.1.2.13 | SOS_RS07740 | -
RMPA: Rhamnulose-1-phosphate aldolase | L-Rhamnulose 1-phosphate <=> Dihydroxyacetone phosphate + (S)-lactaldehyde | cytosol | 4.1.2.19 | SOS_RS20340 | -
HEX4: Hexokinase (D-Mannose:ATP) | ATP + D-Mannose => ADP + H+ + D-Mannose 6-phosphate | cytosol | 2.7.1.1, 2.7.1.7 | - | -
MAN6PI: Mannose-6-Phosphate Isomerase | D-Mannose 6-phosphate <=> D-Fructose 6-phosphate | cytosol | 5.3.1.8 | SOS_RS14125 | -
M1PD: mannitol-1-phosphate 5-dehydrogenase | D-Mannitol 1-phosphate + NAD+ <=> D-Fructose 6-phosphate + H+ + NADH | cytosol | 1.1.1.17 | SOS_RS20235 | -
SBTPD: sorbitol-6-phosphate dehydrogenase | NAD+ + D-Sorbitol 6-phosphate <=> D-Fructose 6-phosphate + H+ + NADH | cytosol | 1.1.1.140 | SOS_RS18280 | -
PMANM: Phosphomannomutase | D-Mannose 1-phosphate <=> D-Mannose 6-phosphate | cytosol | 5.4.2.8 | SOS_RS13510 | -
RMI: L-rhamnose isomerase | L-Rhamnose <=> L-Rhamnulose | cytosol | 5.3.1.14 | SOS_RS20335 | -
RMK: rhamnulokinase | ATP + L-Rhamnulose => ADP + H+ + L-Rhamnulose 1-phosphate | cytosol | 2.7.1.5 | SOS_RS20330 | -
XYLI2: xylose isomerase | D-glucose <=> D-Fructose | cytosol | 5.3.1.5 | SOS_RS04730 | -
HEX7: Hexokinase (D-Fructose:ATP) | ATP + D-Fructose => ADP + D-Fructose 6-phosphate + H+ | cytosol | 2.7.1.1, 2.7.1.4 | - | -